A KEGG organism pathway
Organism: Acidovorax carolinensis P4 (Prokaryotes > Bacteria > Betaproteobacteria > Acidovorax)
The steps and any description are KEGG's general ones. This genome's genes are matched to them by orthology.
Only part of this genome's gene assignments is listed here.

Reactions
- Hydrogen selenide => Selenophosphoric acid. ATP + Hydrogen selenide + H2O <=> AMP + Selenophosphoric acid + Orthophosphate (R03595, EC 2.7.9.3). Catalysed by selenide, water dikinase: CBP36_14015.
- Selenate => Adenylyl selenate. ATP + Selenate <=> Diphosphate + Adenylyl selenate (R04929, EC 2.7.7.4). Catalysed by sulfate adenylyltransferase subunit 1: CBP36_11335.
- L-Selenocystathionine => Selenohomocysteine. L-Selenocystathionine + H2O <=> Selenohomocysteine + Ammonia + Pyruvate (R04941, EC 4.4.1.13). Catalysed by cysteine-S-conjugate beta-lyase: CBP36_10365.
- Selenohomocysteine => L-Selenomethionine. Selenohomocysteine + 5-Methyltetrahydropteroyltri-L-glutamate <=> L-Selenomethionine + Tetrahydropteroyltri-L-glutamate (R09365, EC 2.1.1.13, 2.1.1.14). Catalysed by 5-methyltetrahydrofolate--homocysteine methyltransferase: CBP36_00560, CBP36_00795; 5-methyltetrahydropteroyltriglutamate--homocysteine methyltransferase: CBP36_19035.
- L-Selenomethionine => Selenomethionyl-tRNA(Met). ATP + L-Selenomethionine + tRNA(Met) <=> AMP + Diphosphate + Selenomethionyl-tRNA(Met) (R04773, EC 6.1.1.10). Catalysed by methionyl-tRNA synthetase: CBP36_04685.

This pathway is Selenocompound metabolism - Acidovorax carolinensis P4.
KEGG pathway acip00450
Class: Metabolism > Metabolism of other amino acids
